CDP-diacylglycerol biosynthesis III in an organism or community that the file does not name
Subsystem of Leptolyngbya_sp.O-77 (paromita98/RECONSTRUCTION-OF-GENOME-SCALE-METABOLIC-MODEL), a genome-scale metabolic model of an organism or community that the file does not name. It holds 34 reactions and 3 genes.

1. sn-Glycerol-3-phosphate:NAD+ 2-oxidoreductase (rxn00611_c0), EC 1.1.1.8
   H+ + NADH + Glycerone-phosphate -> NAD + Glycerol-3-phosphate  (cytosol)
   Genes: NZ_AP017367_1_2100288_2101181

2. sn-Glycerol-3-phosphate:NADP+ 2-oxidoreductase (rxn00612_c0), EC 1.1.1.94
   H+ + NADPH + Glycerone-phosphate -> NADP + Glycerol-3-phosphate  (cytosol)
   Genes: NZ_AP017367_1_2100288_2101181

3. Acyl-CoA:2-acyl-sn-glycerol-3-phosphate O-acyltransferase (rxn06141_c0), EC 2.3.1.51
   Acyl-CoA + 2-Acyl-sn-glycerol 3-phosphate -> H+ + CoA + 1,2-diacyl-sn-glycerol 3-phosphate  (cytosol)
   Genes: NZ_AP017367_1_2674524_2673886

4. CTP:phosphatidate cytidyltransferase (rxn06043_c0), EC 2.7.7.41
   CTP + 1,2-diacyl-sn-glycerol 3-phosphate <-> PPi + H+ + CDP-diacylglycerol  (cytosol)
   Genes: NZ_AP017367_1_298460_297681

5. 1-tetradecanoyl-sn-glycerol 3-phosphate O-acyltransferase (n-C12:0) (rxn08083_c0), EC 2.3.1.51
   H+ + Dodecanoyl-ACP + 1-dodecanoyl-sn-glycerol 3-phosphate -> ACP + 1,2-didodecanoyl-sn-glycerol 3-phosphate  (cytosol)
   Genes: NZ_AP017367_1_2674524_2673886

6. 1-tetradecanoyl-sn-glycerol 3-phosphate O-acyltransferase (n-C14:0) (rxn08084_c0), EC 2.3.1.51
   H+ + Myristoyl-ACP + 1-tetradecanoyl-sn-glycerol 3-phosphate <-> ACP + 1,2-ditetradecanoyl-sn-glycerol 3-phosphate  (cytosol)
   Genes: NZ_AP017367_1_2674524_2673886

7. CDP-diacylglycerol synthetase (n-C14:0) (rxn08307_c0), EC 2.7.7.41
   CTP + 1,2-ditetradecanoyl-sn-glycerol 3-phosphate -> PPi + H+ + CDP-1,2-ditetradecanoylglycerol  (cytosol)
   Genes: NZ_AP017367_1_298460_297681

8. CDP-diacylglycerol synthetase (n-C12:0) (rxn08306_c0), EC 2.7.7.41
   CTP + 1,2-didodecanoyl-sn-glycerol 3-phosphate -> PPi + H+ + CDP-1,2-didodecanoylglycerol  (cytosol)
   Genes: NZ_AP017367_1_298460_297681

9. 1-tetradec-7-enoyl-sn-glycerol 3-phosphate O-acyltransferase (n-C14:1) (rxn08085_c0), EC 2.3.1.51
   Tetradecenoyl-ACP + 1-tetradec-7-enoyl-sn-glycerol 3-phosphate -> ACP + 1,2-ditetradec-7-enoyl-sn-glycerol 3-phosphate  (cytosol)
   Genes: NZ_AP017367_1_2674524_2673886

10. CDP-diacylglycerol synthetase (n-C14:1) (rxn08308_c0), EC 2.7.7.41
   CTP + 1,2-ditetradec-7-enoyl-sn-glycerol 3-phosphate -> PPi + H+ + CDP-1,2-ditetradec-7-enoylglycerol  (cytosol)
   Genes: NZ_AP017367_1_298460_297681

11. 1-hexadecanoyl-sn-glycerol 3-phosphate O-acyltransferase (n-C16:0) (rxn08086_c0), EC 2.3.1.51
   Palmitoyl-ACP + 1-hexadecanoyl-sn-glycerol 3-phosphate -> ACP + 1,2-dihexadecanoyl-sn-glycerol 3-phosphate  (cytosol)
   Genes: NZ_AP017367_1_2674524_2673886

12. CDP-diacylglycerol synthetase (n-C16:0) (rxn08309_c0), EC 2.7.7.41
   CTP + 1,2-dihexadecanoyl-sn-glycerol 3-phosphate -> PPi + H+ + CDP-1,2-dihexadecanoylglycerol  (cytosol)
   Genes: NZ_AP017367_1_298460_297681

13. 1-hexadec-7-enoyl-sn-glycerol 3-phosphate O-acyltransferase (n-C16:1) (rxn08087_c0), EC 2.3.1.51
   Hexadecenoyl-ACP + 1-hexadec-9-enoyl-sn-glycerol 3-phosphate -> ACP + 1,2-dihexadec-9-enoyl-sn-glycerol 3-phosphate  (cytosol)
   Genes: NZ_AP017367_1_2674524_2673886

14. CDP-diacylglycerol synthetase (n-C16:1) (rxn08310_c0), EC 2.7.7.41
   CTP + 1,2-dihexadec-9-enoyl-sn-glycerol 3-phosphate -> PPi + H+ + CDP-1,2-dihexadec-9-enoylglycerol  (cytosol)
   Genes: NZ_AP017367_1_298460_297681

15. 1-octadecanoyl-sn-glycerol 3-phosphate O-acyltransferase (n-C18:0) (rxn08088_c0), EC 2.3.1.51
   H+ + Octadecanoyl-ACP + 1-octadecanoyl-sn-glycerol 3-phosphate -> ACP + 1,2-dioctadecanoyl-sn-glycerol 3-phosphate  (cytosol)
   Genes: NZ_AP017367_1_2674524_2673886

16. CDP-diacylglycerol synthetase (n-C18:0) (rxn08311_c0), EC 2.7.7.41
   CTP + 1,2-dioctadecanoyl-sn-glycerol 3-phosphate -> PPi + H+ + CDP-1,2-dioctadecanoylglycerol  (cytosol)
   Genes: NZ_AP017367_1_298460_297681

17. 1-octadec-7-enoyl-sn-glycerol 3-phosphate O-acyltransferase (n-C18:1) (rxn08089_c0), EC 2.3.1.51
   Octadecenoyl-ACP + 1-octadec-11-enoyl-sn-glycerol 3-phosphate -> ACP + 1,2-dioctadec-11-enoyl-sn-glycerol 3-phosphate  (cytosol)
   Genes: NZ_AP017367_1_2674524_2673886

18. CDP-diacylglycerol synthetase (n-C18:1) (rxn08312_c0), EC 2.7.7.41
   CTP + 1,2-dioctadec-11-enoyl-sn-glycerol 3-phosphate -> PPi + H+ + CDP-1,2-dioctadec-11-enoylglycerol  (cytosol)
   Genes: NZ_AP017367_1_298460_297681

19. palmitoyl-1-acylglycerol-3-phosphate O-acyltransferase (rxn10211_c0), EC 2.3.1.51
   Palmitoyl-CoA + 1-hexadecanoyl-sn-glycerol 3-phosphate -> CoA + 1,2-dihexadecanoyl-sn-glycerol 3-phosphate  (cytosol)
   Genes: NZ_AP017367_1_2674524_2673886

20. myristoyl-1-acylglycerol-3-phosphate O-acyltransferase (rxn10212_c0), EC 2.3.1.51
   H+ + Myristoyl-CoA + 1-tetradecanoyl-sn-glycerol 3-phosphate -> CoA + 1,2-ditetradecanoyl-sn-glycerol 3-phosphate  (cytosol)
   Genes: NZ_AP017367_1_2674524_2673886

21. stearoyl-1-acylglycerol-3-phosphate O-acyltransferase (rxn10213_c0), EC 2.3.1.51
   H+ + strcoa + 1-octadecanoyl-sn-glycerol 3-phosphate -> CoA + 1,2-dioctadecanoyl-sn-glycerol 3-phosphate  (cytosol)
   Genes: NZ_AP017367_1_2674524_2673886

22. isoheptadecanoyl-1-acylglycerol-3-phosphate O-acyltransferase (rxn10214_c0), EC 2.3.1.51
   fa11coa + 1-isoheptadecanoyl-sn-glycerol 3-phosphate -> H+ + CoA + 1,2-diisoheptadecanoyl-sn-glycerol 3-phosphate  (cytosol)
   Genes: NZ_AP017367_1_2674524_2673886

23. isoheptadecanoyl-phosphatidate cytidylyltransferase (rxn10220_c0), EC 2.7.7.41
   CTP + 1,2-diisoheptadecanoyl-sn-glycerol 3-phosphate <-> PPi + H+ + CDP-1,2-diisoheptadecanoylglycerol  (cytosol)
   Genes: NZ_AP017367_1_298460_297681

24. anteisoheptadecanoyl-1-acylglycerol-3-phosphate O-acyltransferase (rxn10215_c0), EC 2.3.1.51
   fa12coa + 1-anteisoheptadecanoyl-sn-glycerol 3-phosphate -> H+ + CoA + 1,2-dianteisoheptadecanoyl-sn-glycerol 3-phosphate  (cytosol)
   Genes: NZ_AP017367_1_2674524_2673886

25. anteisoheptadecanoyl-phosphatidate cytidylyltransferase (rxn10221_c0), EC 2.7.7.41
   CTP + 1,2-dianteisoheptadecanoyl-sn-glycerol 3-phosphate <-> PPi + H+ + CDP-1,2-dianteisoheptadecanoylglycerol  (cytosol)
   Genes: NZ_AP017367_1_298460_297681

26. isotetradecanoyl-1-acylglycerol-3-phosphate O-acyltransferase (rxn10216_c0), EC 2.3.1.51
   fa1coa + 1-isotetradecanoyl-sn-glycerol 3-phosphate -> H+ + CoA + 1,2-diisotetradecanoyl-sn-glycerol 3-phosphate  (cytosol)
   Genes: NZ_AP017367_1_2674524_2673886

27. isotetradecanoyl-phosphatidate cytidylyltransferase (rxn10222_c0), EC 2.7.7.41
   CTP + 1,2-diisotetradecanoyl-sn-glycerol 3-phosphate <-> PPi + H+ + CDP-1,2-diisotetradecanoylglycerol  (cytosol)
   Genes: NZ_AP017367_1_298460_297681

28. isopentadecanoyl-1-acylglycerol-3-phosphate O-acyltransferase (rxn10217_c0), EC 2.3.1.51
   fa3coa + 1-isopentadecanoyl-sn-glycerol 3-phosphate -> H+ + CoA + 1,2-diisopentadecanoyl-sn-glycerol 3-phosphate  (cytosol)
   Genes: NZ_AP017367_1_2674524_2673886

29. isopentadecanoyl-phosphatidate cytidylyltransferase (rxn10223_c0), EC 2.7.7.41
   CTP + 1,2-diisopentadecanoyl-sn-glycerol 3-phosphate <-> PPi + H+ + CDP-1,2-diisopentadecanoylglycerol  (cytosol)
   Genes: NZ_AP017367_1_298460_297681

30. anteisopentadecanoyl-1-acylglycerol-3-phosphate O-acyltransferase (rxn10218_c0), EC 2.3.1.51
   fa4coa + 1-anteisopentadecanoyl-sn-glycerol 3-phosphate -> H+ + CoA + 1,2-dianteisopentadecanoyl-sn-glycerol 3-phosphate  (cytosol)
   Genes: NZ_AP017367_1_2674524_2673886

31. anteisopentadecanoyl-phosphatidate cytidylyltransferase (rxn10224_c0), EC 2.7.7.41
   CTP + 1,2-dianteisopentadecanoyl-sn-glycerol 3-phosphate <-> PPi + H+ + CDP-1,2-dianteisopentadecanoylglycerol  (cytosol)
   Genes: NZ_AP017367_1_298460_297681

32. isohexadecanoyl-1-acylglycerol-3-phosphate O-acyltransferase (rxn10219_c0), EC 2.3.1.51
   fa6coa + 1-isohexadecanoyl-sn-glycerol 3-phosphate -> H+ + CoA + 1,2-diisohexadecanoyl-sn-glycerol 3-phosphate  (cytosol)
   Genes: NZ_AP017367_1_2674524_2673886

33. isohexadecanoyl-phosphatidate cytidylyltransferase (rxn10225_c0), EC 2.7.7.41
   CTP + 1,2-diisohexadecanoyl-sn-glycerol 3-phosphate <-> PPi + H+ + CDP-1,2-diisohexadecanoylglycerol  (cytosol)
   Genes: NZ_AP017367_1_298460_297681

34. CDP-2-O-(3'-hydroxy)geranyl-3-O-geranyl-sn-glycerol synthase (rxn10457_c0), EC 2.7.7.41
   CTP + 2-O-(3’-hydroxy)geranyl-3-O-geranyl-sn-glycerol -> PPi + CDP-2-O-(3’-hydroxy)geranyl-3-O-geranyl-sn-glycerol  (cytosol)
   Genes: NZ_AP017367_1_298460_297681

Genes: NZ_AP017367_1_2100288_2101181, NZ_AP017367_1_298460_297681, NZ_AP017367_1_2674524_2673886